Cardiolipin Biosynthesis CL(i-14:0/a-15:0/a-21:0/i-20:0) (SMP0061242, PW062193)

Organism: Homo sapiens
Category: Disease

Description:
Cardiolipin (CL) is an important component of the inner mitochondrial membrane where it constitutes about 20% of the total lipid composition. It is essential for the optimal function of numerous enzymes that are involved in mitochondrial energy metabolism. (Wikipedia) Cardiolipin biosynthesis occurs mainly in the mitochondria, but there also exists an alternative synthesis route for CDP-diacylglycerol that takes place in the endoplasmic reticulum. This second route may supplement this pathway. All membrane-localized enzymes are coloured dark green in the image. First, dihydroxyacetone phosphate (or glycerone phosphate) from glycolysis is used by the cytosolic enzyme glycerol-3-phosphate dehydrogenase [NAD(+)] to synthesize sn-glycerol 3-phosphate. Second, the mitochondrial outer membrane enzyme glycerol-3-phosphate acyltransferase esterifies an acyl-group to the sn-1 position of sn-glycerol 3-phosphate to form 1-acyl-sn-glycerol 3-phosphate (lysophosphatidic acid or LPA). Third, the enzyme 1-acyl-sn-glycerol-3-phosphate acyltransferase converts LPA into phosphatidic acid (PA or 1,2-diacyl-sn-glycerol 3-phosphate) by esterifying an acyl-group to the sn-2 position of the glycerol backbone. PA is then transferred to the inner mitochondrial membrane to continue cardiolipin synthesis. Fourth, magnesium-dependent phosphatidate cytidylyltransferase catalyzes the conversion of PA into CDP-diacylglycerol. Fifth, CDP-diacylglycerol--glycerol-3-phosphate 3-phosphatidyltransferase synthesizes phosphatidylglycerophosphate (PGP). Sixth, phosphatidylglycerophosphatase and protein-tyrosine phosphatase dephosphorylates PGP to form phosphatidylglycerol (PG). Last, cardiolipin synthase catalyzes the synthesis of cardiolipin by transferring a phosphatidyl group from a second CDP-diacylglycerol to PG. It requires a divalent metal cation cofactor. Newly synthesized cardiolipins undergo remodeling, a process carried out by the enzyme tafazzin. A mutated tafazzin gene disrupts this post-synthetic remodeling and causes Barth syndrome (BTHS), an X-linked human disease (PMID: 16973164). BTHS patients seem to lack acyl specificity and consequently, many potential cardiolipin species can exist (PMID: 16226238).

Reactions:
1. NADH + Dihydroxyacetone phosphate + Hydrogen Ion => NAD + Glycerol 3-phosphate; catalyst: Glycerol-3-phosphate dehydrogenase [NAD(+)], cytoplasmic (GPD1)
2. Isotetradecanoyl-CoA + Glycerol 3-phosphate => Coenzyme A + LPA(i-14:0/0:0); catalyst: Glycerol-3-phosphate acyltransferase 1, mitochondrial (GPAM)
3. LPA(i-14:0/0:0) + Anteisopentadecanoyl-CoA => Coenzyme A + PA(i-14:0/a-15:0); catalyst: 1-acyl-sn-glycerol-3-phosphate acyltransferase epsilon (AGPAT5)
4. Cytidine triphosphate + PA(i-14:0/a-15:0) => CDP-DG(i-14:0/a-15:0) + Pyrophosphate; catalyst: Phosphatidate cytidylyltransferase 2 (CDS2); EC 2.7.7.41
5. CDP-DG(i-14:0/a-15:0) + Glycerol 3-phosphate => Cytidine monophosphate + PGP(i-14:0/a-15:0); catalyst: CDP-diacylglycerol--glycerol-3-phosphate 3-phosphatidyltransferase, mitochondrial (PGS1); EC 2.7.8.5
6. Water + PGP(i-14:0/a-15:0) => PG(i-14:0/a-15:0) + Phosphate; catalyst: Phosphatidylglycerophosphatase and protein-tyrosine phosphatase 1 (PTPMT1)
7. CDP-DG(a-21:0/i-20:0) + PG(i-14:0/a-15:0) => Cytidine monophosphate + CL(i-14:0/a-15:0/a-21:0/i-20:0); catalyst: Cardiolipin synthase (CRLS1)

Linked pathways:
Glycolysis via Dihydroxyacetone phosphate

Proteins:
Phosphatidate cytidylyltransferase 2 (CDS2, O95674); Cardiolipin synthase (CRLS1, Q9UJA2); CDP-diacylglycerol--glycerol-3-phosphate 3-phosphatidyltransferase, mitochondrial (PGS1, Q32NB8); Glycerol-3-phosphate acyltransferase 1, mitochondrial (GPAM, Q9HCL2); Glycerol-3-phosphate dehydrogenase [NAD(+)], cytoplasmic (GPD1, P21695); Phosphatidylglycerophosphatase and protein-tyrosine phosphatase 1 (PTPMT1, Q8WUK0); 1-acyl-sn-glycerol-3-phosphate acyltransferase epsilon (AGPAT5, Q9NUQ2)

Metabolites:
Anteisopentadecanoyl-CoA; CDP-DG(a-21:0/i-20:0); CDP-DG(i-14:0/a-15:0); CL(i-14:0/a-15:0/a-21:0/i-20:0); Coenzyme A; Cytidine monophosphate; Cytidine triphosphate; Dihydroxyacetone phosphate; Glycerol 3-phosphate; Hydrogen Ion; Isotetradecanoyl-CoA; LPA(i-14:0/0:0); NAD; NADH; PA(i-14:0/a-15:0); PG(i-14:0/a-15:0); PGP(i-14:0/a-15:0); Phosphate; Pyrophosphate; Water

References:
PMID 16678169, PMID 21173190, PMID 22409430, PMID 18238778, PMID 16460752, PMID 24549054, PMID 7772607, PMID 14702039, PMID 17974005